One subsystem of Model Exported from COBRA Toolbox (emilpaulitz/PCM), a genome-scale metabolic model of an organism or community that the file does not name: 4 reactions and 2 genes.

1. O3-acetyl-L-serine:hydrogen-sulfide 2-amino-2-carboxyethyltransferase;, EC 2.5.1.47
   O-Acetyl-L-serine + Hydrosulfide -> Acetate + Cysteine  (chloroplast)
   Genes: ATAre_1_2G41930

2. ATP:adenylylsulfate 3'-phosphotransferase
   Adenosine 5-triphosphate + 3 H+, proton + Adenosine 5-phosphosulfate -> Adenosine 5-diphosphate + 3'-Phosphoadenylyl sulfate  (chloroplast)
   Genes: ATAre_1_2G15270
   Note: Imported from aragem model, gpr from Uniprot

3. succinyl-CoA:L-homoserine O-succinyltransferase
   Succinyl-CoA + Homoserine -> 4 H+, proton + O-Succinyl-L-homoserine + CoA  (chloroplast)

4. succinyl-CoA:L-homoserine O-succinyltransferase (reversible)
   4 H+, proton + O-Succinyl-L-homoserine + CoA -> Succinyl-CoA + Homoserine  (chloroplast)

Subsystem: Sulfur metabolism